Aminobenzoate degradation in Campylobacter jejuni (strain RM1221)
Subsystem of Path2Models BMID000000141950, a genome-scale metabolic model of Campylobacter jejuni (strain RM1221). It holds 1 reaction and 1 gene.
The model assigns no subsystems; reactions are grouped by the KEGG pathway of their KEGG reaction, so a group may be only a fragment of its pathway. Arrows are two-way because the pipeline did not curate directions.

reaction | equation | compartment | EC | gene rule | PMID
Nitrile aminohydrolase | 2 H2O + benzonitrile ⇌ NH4(+) + benzoate | intracellular | 3.5.5.1, 3.5.5.5, 3.5.5.7 | CJE1199 | -